One subsystem of Oxford Tomato Core Model (cropsinsilico/ODE_FBA_Photosynthesis2021), a genome-scale metabolic model of an organism or community that the file does not name: 8 reactions.

1. 1.2.1.2-RXN:NIL
   Formate + NAD -> CARBON-DIOXIDE + NADH  (plastid)

2. 1.2.1.2-RXN:NIL
   Formate + NAD -> CARBON-DIOXIDE + NADH  (mitochondrion)

3. FORMATETHFLIG-RXN:Formate--tetrahydrofolate ligase, EC 6.3.4.3
   Formate [plastid] + 0.1 aATP [plastid] + Tetrahydrofolate [plastid] + 0.9 ATP [plastid] + 0.4 H+ [plastid] -> 0.8 ADP [plastid] + 0.2 aADP [plastid] + 10-FORMYL-THF [plastid] + 0.3 aPi [cytoplasm] + 0.7 Pi [cytoplasm]

4. GLYOHMETRANS-RXN:NIL, EC 2.1.2.1
   Tetrahydrofolate + L-Serine <-> H2O + METHYLENE-THF + Glycine  (cytoplasm)

5. METHYLENETHFDEHYDROG-NADP-RXN:Methylenetetrahydrofolate dehydrogenase (NADP+), EC 1.5.1.5
   NADP + METHYLENE-THF -> NADPH + 5-10-METHENYL-THF  (cytoplasm)

6. METHENYLTHFCYCLOHYDRO-RXN:Methenyltetrahydrofolate cyclohydrolase, EC 3.5.4.9
   H2O + 5-10-METHENYL-THF -> 10-FORMYL-THF + H+  (cytoplasm)

7. GLYOHMETRANS-RXN:NIL, EC 2.1.2.1
   Tetrahydrofolate + L-Serine <-> Glycine + H2O + METHYLENE-THF  (mitochondrion)

8. GLYOHMETRANS-RXN:NIL, EC 2.1.2.1
   L-Serine + Tetrahydrofolate <-> H2O + METHYLENE-THF + Glycine  (plastid)

Subsystem: purine degradation II (anaerobic)